One subsystem of AGORA2 Helicobacter pylori Hp H 19, a genome-scale metabolic model of Helicobacter pylori Hp H 19, version 2.01: 3 reactions and 1 gene.
Reactions are grouped by the subsystem they have in other AGORA2 strains.

1. 7alpha,12alpha-dihydroxy-3-oxochol-4-enoate hydro-lyase
   7alpha,12alpha-Dihydroxy-3-oxochol-4-enoate <-> H2O + 12alpha-Hydroxy-3-oxochola-4,6-dienoate  (cytoplasm)
   Genes: WP_000955592.1

2. Glycodeoxycholate hydrolysis by bile salt hydrolase (EC 3.5.1.24), periplasmatic
   Glycodeoxycholic Acid + H2O -> deoxycholic acid + Glycine + H+  (periplasm)

3. Taurodeoxycholate hydrolysis by bile salt hydrolase (EC 3.5.1.24), periplasmatic
   H2O + Taurodeoxycholic acid -> deoxycholic acid + Taurine  (periplasm)

Subsystem: Bile acid metabolism